One subsystem of bin.1.permissive (franciscozorrilla/metaGEM), a genome-scale metabolic model of an organism or community that the file does not name: 19 reactions and 3 genes.
The model file names no subsystems; reactions are grouped by the subsystem or pathway that their identifiers have in BiGG, VMH, KEGG or MetaCyc, so a group may be only a fragment of its pathway.

1. KDO(2)-lipid IV A transport via ABC system (periplasm to extracellular)
   ATP [cytosol] + H2O [cytosol] + KDO(2)-lipid IV(A) [periplasm] -> ADP [cytosol] + H+ [cytosol] + Phosphate [cytosol] + KDO(2)-lipid IV(A) [extracellular space]
   Genes: NODE_175_length_3734_cov_4_263659

2. 3-deoxy -D-manno-octulosonic -acid 8-phosphate synthase, EC 2.5.1.55
   D-Arabinose 5-phosphate + H2O + Phosphoenolpyruvate -> 3-Deoxy-D-manno-octulosonate 8-phosphate + Phosphate  (cytosol)

3. 3-deoxy-manno-octulosonate-8-phosphatase, EC 3.1.3.45
   H2O + 3-Deoxy-D-manno-octulosonate 8-phosphate -> 3-Deoxy-D-manno-2-octulosonate + Phosphate  (cytosol)

4. Galactosyltransferase LPS O antigen biosynthesis
   Undecaprenyl phosphate + UDPgalactose -> UMP + Undecaprenyl-diphosphate-galactose  (cytosol)

5. Rhamnosyl transferase LPS O antigen biosynthesis
   DTDP-L-rhamnose + Undecaprenyl-diphosphate-galactose -> DTDP + H+ + Undecaprenyl-diphosphate-galactose-rhamnose  (cytosol)

6. Mannosyl transferase LPS O antigen biosynthesis
   GDP-D-mannose + Undecaprenyl-diphosphate-galactose-rhamnose -> GDP + H+ + Undecaprenyl-diphosphate-galactose-rhamnose-mannose  (cytosol)

7. Abequosyl transferase LPS O antigen biosynthesis
   Undecaprenyl-diphosphate-galactose-rhamnose-mannose + CDP-abequose -> CDP + H+ + Undecaprenyl diphosphate galactose-rhamnose-mannose-abequose  (cytosol)

8. UDP-N-acetylglucosamine acyltransferase, EC 2.3.1.129
   (R)-3-Hydroxytetradecanoyl-[acyl-carrier protein] + UDP-N-acetyl-D-glucosamine <-> Acyl carrier protein + UDP-3-O-(3-hydroxytetradecanoyl)-N-acetylglucosamine  (cytosol)

9. UDP-3-O-acetylglucosamine deacetylase, EC 3.5.1.108
   H2O + UDP-3-O-(3-hydroxytetradecanoyl)-N-acetylglucosamine -> Acetate + UDP-3-O-(3-hydroxytetradecanoyl)-D-glucosamine  (cytosol)

10. UDP-3-O-(3-hydroxymyristoyl)glucosamine acyltransferase, EC 2.3.1.191
   (R)-3-Hydroxytetradecanoyl-[acyl-carrier protein] + UDP-3-O-(3-hydroxytetradecanoyl)-D-glucosamine -> Acyl carrier protein + H+ + UDP-2,3-bis(3-hydroxytetradecanoyl)glucosamine  (cytosol)

11. Lipid A disaccaride synthase, EC 2.4.1.182
   2,3-Bis(3-hydroxytetradecanoyl)-beta-D-glucosaminyl 1-phosphate + UDP-2,3-bis(3-hydroxytetradecanoyl)glucosamine -> H+ + Lipid A Disaccharide + UDP  (cytosol)

12. Tetraacyldisaccharide 4'kinase, EC 2.7.1.130
   ATP + Lipid A Disaccharide -> ADP + H+ + 2,3,2'3'-Tetrakis(beta-hydroxymyristoyl)-D-glucosaminyl-1,6-beta-D-glucosamine 1,4'-bisphosphate  (cytosol)

13. 3-deoxy-D-manno-octulosonic acid transferase, EC 2.4.99.12
   CMP-3-deoxy-D-manno-octulosonate + 2,3,2'3'-Tetrakis(beta-hydroxymyristoyl)-D-glucosaminyl-1,6-beta-D-glucosamine 1,4'-bisphosphate -> CMP + H+ + KDO-lipid IV(A)  (cytosol)

14. 3-deoxy-D-manno-octulosonic acid transferase, EC 2.4.99.13
   CMP-3-deoxy-D-manno-octulosonate + KDO-lipid IV(A) -> CMP + H+ + KDO(2)-lipid IV(A)  (cytosol)

15. Endotoxin Synthesis (lauroyl transferase), EC 2.3.1.241
   Dodecanoyl-ACP (n-C12:0ACP) + KDO(2)-lipid IV(A) -> Acyl carrier protein + KDO(2)-lipid IV(A) with laurate  (cytosol)

16. Endotoxin Synthesis (myristoyl transferase), EC 2.3.1.243
   KDO(2)-lipid IV(A) with laurate + Myristoyl-ACP (n-C14:0ACP) -> Acyl carrier protein + KDO(2)-lipid (A)  (cytosol)

17. Lipid A transport via ABC system (periplasm)
   ATP [cytosol] + H2O [cytosol] + KDO(2)-lipid (A) [cytosol] -> ADP [cytosol] + H+ [cytosol] + Phosphate [cytosol] + KDO(2)-lipid (A) [periplasm]
   Genes: NODE_174_length_3806_cov_2_779792 or NODE_87_length_6756_cov_3_329802

18. Lipid A transport via ABC system (periplasm to extracellular)
   ATP [cytosol] + H2O [cytosol] + KDO(2)-lipid (A) [periplasm] -> ADP [cytosol] + H+ [cytosol] + Phosphate [cytosol] + KDO(2)-lipid (A) [extracellular space]
   Genes: NODE_175_length_3734_cov_4_263659

19. UDP-sugar hydrolase, EC 3.6.1.54
   H2O + UDP-2,3-bis(3-hydroxytetradecanoyl)glucosamine -> 2 H+ + 2,3-Bis(3-hydroxytetradecanoyl)-beta-D-glucosaminyl 1-phosphate + UMP  (cytosol)

Subsystem: Lipopolysaccharide Biosynthesis / Recycling